One subsystem of AGORA2 Cutibacterium acnes TypeIA2 P acn17, a genome-scale metabolic model of Cutibacterium acnes TypeIA2 P acn17, version 2.01: 462 reactions and 118 genes (part 3 of 3).

reaction | equation | compartment | EC | gene rule | PMID
Nicotinic acid transport by proton symport reversible | H+ [cytosol] + Nicotinate [cytosol] <=> H+ [extracellular space] + Nicotinate [extracellular space] | several | - | - | -
Sodium Proton Antiporter (H:Na Is 1:1) | H+ [extracellular space] + Sodium [cytosol] <=> H+ [cytosol] + Sodium [extracellular space] | several | - | TIA2EST22_RS01190 | -
Transport of Ammonium ion | Ammonium [extracellular space] <=> Ammonium [cytosol] | several | 3.2.1.18 | - | -
nitrate transport in via nitrite antiport | Nitrite [cytosol] + Nitrate [extracellular space] => Nitrite [extracellular space] + Nitrate [cytosol] | several | - | 1114967.3.543_11.peg | -
transport of D-Glucuronate Nisoldipine (M5) Glucuronide | Nisoldipine (M5) Glucuronide [extracellular space] => Nisoldipine (M5) Glucuronide [cytosol] | several | - | 1114967.3.2419_58.peg | -
beta-glucuronidase reaction product export Nisoldipine (M5) | Nisoldipine (M5) [cytosol] => Nisoldipine (M5) [extracellular space] | several | - | - | -
transport of D-Glucuronate Norverapamil Glucuronide | Norverapamil Glucuronide [extracellular space] => Norverapamil Glucuronide [cytosol] | several | - | 1114967.3.2419_58.peg | -
beta-glucuronidase reaction product export Norverapamil | Norverapamil [cytosol] => Norverapamil [extracellular space] | several | - | - | -
transport of D-Glucuronate N-Hydroxylated Phenacetin Glucuronide | N-Hydroxylated Phenacetin Glucuronide [extracellular space] => N-Hydroxylated Phenacetin Glucuronide [cytosol] | several | - | 1114967.3.2419_58.peg | -
beta-glucuronidase reaction product export N-Hydroxylated Phenacetin | N-Hydroxylated Phenacetin [cytosol] => N-Hydroxylated Phenacetin [extracellular space] | several | - | - | -
O2 transport in via diffusion | O2 [extracellular space] => O2 [cytosol] | several | - | - | -
transport of D-Glucuronate O-Desmethylepigalantamine Glucuronide | O-Desmethylepigalantamine Glucuronide [extracellular space] => O-Desmethylepigalantamine Glucuronide [cytosol] | several | - | 1114967.3.2419_58.peg | -
beta-glucuronidase reaction product export O-Desmethylepigalantamine | O-Desmethylepigalantamine [cytosol] => O-Desmethylepigalantamine [extracellular space] | several | - | - | -
transport of D-Glucuronate O-Desmethylgalantamine Glucuronide | O-Desmethylgalantamine Glucuronide [extracellular space] => O-Desmethylgalantamine Glucuronide [cytosol] | several | - | 1114967.3.2419_58.peg | -
beta-glucuronidase reaction product export O-Desmethylgalantamine | O-Desmethylgalantamine [cytosol] => O-Desmethylgalantamine [extracellular space] | several | - | - | -
transport of D-Glucuronate Etravarine Monohydroxylated Glucuronide (M7) | Etravarine Monohydroxylated Glucuronide (M7) [extracellular space] => Etravarine Monohydroxylated Glucuronide (M7) [cytosol] | several | - | 1114967.3.2419_58.peg | -
beta-glucuronidase reaction product export Etravarine Monohydroxylated (M1  M2  M3) | Etravarine Monohydroxylated (M1, M2, M3) [cytosol] => Etravarine Monohydroxylated (M1, M2, M3) [extracellular space] | several | - | - | -
transport of D-Glucuronate Phenobarbital O-Glucuronide | Phenobarbital O-Glucuronide [extracellular space] => Phenobarbital O-Glucuronide [cytosol] | several | - | 1114967.3.2419_58.peg | -
beta-glucuronidase reaction product export P-Hydroxyphenobarbital | P-Hydroxyphenobarbital [cytosol] => P-Hydroxyphenobarbital [extracellular space] | several | - | - | -
Oxalate secretion by diffusion | oxalate(2-) [cytosol] => oxalate(2-) [extracellular space] | several | - | - | -
Lead (Pb+2) ABC transporter | ATP [cytosol] + H2O [cytosol] + Lead [cytosol] => ADP [cytosol] + H+ [cytosol] + Lead [extracellular space] + phosphate [cytosol] | several | - | TIA2EST22_RS03495 or TIA2EST22_RS11095 | -
L-phenylalanine reversible transport via proton symport | H+ [extracellular space] + L-phenylalanine [extracellular space] <=> H+ [cytosol] + L-phenylalanine [cytosol] | several | - | 1114967.3.1115_17.peg or 1114967.3.2085_17.peg | -
transport of D-Glucuronate 3-(3-hydroxyphenyl)propionate glucuronide | 3-(3-Hydroxyphenyl)Propionate Glucuronide [extracellular space] => 3-(3-Hydroxyphenyl)Propionate Glucuronide [cytosol] | several | - | 1114967.3.2419_58.peg | -
beta-glucuronidase reaction product export 3-(3-hydroxyphenyl)propionate | p-hydroxyphenylpropionic acid [cytosol] => p-hydroxyphenylpropionic acid [extracellular space] | several | - | - | -
transport of D-Glucuronate Phenacetin Glucuronide | Phenacetin Glucuronide [extracellular space] => Phenacetin Glucuronide [cytosol] | several | - | 1114967.3.2419_58.peg | -
pimelate transport via diffusion, reversible | Pimelate [extracellular space] <=> Pimelate [cytosol] | several | - | - | -
phosphate transport via ABC system | ATP [cytosol] + H2O [cytosol] + phosphate [extracellular space] => ADP [cytosol] + H+ [cytosol] + 2 phosphate [cytosol] | several | 3.6.3.27 | TIA2EST22_RS01725 and TIA2EST22_RS01720 and TIA2EST22_RS01730 and TIA2EST22_RS01715 | -
Transport of Orthophosphate | H+ [extracellular space] + phosphate [extracellular space] <=> H+ [cytosol] + phosphate [cytosol] | several | 3.2.1.18 | TIA2EST22_RS10095 | -
Pantothenate sodium symporter | Sodium [extracellular space] + (R)-Pantothenate [extracellular space] => Sodium [cytosol] + (R)-Pantothenate [cytosol] | several | - | - | -
Propionate transport via proton symport reversible | H+ [cytosol] + Propionate [cytosol] <=> H+ [extracellular space] + Propionate [extracellular space] | several | - | - | -
Diphosphate exporter | Diphosphate [cytosol] => Diphosphate [extracellular space] | several | - | TIA2EST22_RS10095 | -
transport of D-Glucuronate Probenecid Acyl Beta-D-Glucuronide | Probenecid Acyl Beta-D-Glucuronide [extracellular space] => Probenecid Acyl Beta-D-Glucuronide [cytosol] | several | - | 1114967.3.2419_58.peg | -
beta-glucuronidase reaction product export Probenecid | Probenecid [cytosol] => Probenecid [extracellular space] | several | - | - | -
transport of D-Glucuronate Prontosil Glucuronide | Prontosil Glucuronide [extracellular space] => Prontosil Glucuronide [cytosol] | several | - | 1114967.3.2419_58.peg | -
beta-glucuronidase reaction product export Prontosil | Prontosil [cytosol] => Prontosil [extracellular space] | several | - | - | -
transport of D-Glucuronate Propranolol Glucuronide | Propranolol Glucuronide [extracellular space] => Propranolol Glucuronide [cytosol] | several | - | 1114967.3.2419_58.peg | -
beta-glucuronidase reaction product export Propranolol | Propranolol [cytosol] => Propranolol [extracellular space] | several | - | - | -
L-proline transport via ABC system | ATP [cytosol] + H2O [cytosol] + L-proline [extracellular space] => ADP [cytosol] + H+ [cytosol] + phosphate [cytosol] + L-proline [cytosol] | several | - | (TIA2EST22_RS07435 or TIA2EST22_RS02025) or TIA2EST22_RS02010 | -
transport of D-Glucuronate Paroxetine Mii Glucuronide | Paroxetine Mii Glucuronide [extracellular space] => Paroxetine Mii Glucuronide [cytosol] | several | - | 1114967.3.2419_58.peg | -
beta-glucuronidase reaction product export Paroxetine Mii | Paroxetine Mii [cytosol] => Paroxetine Mii [extracellular space] | several | - | - | -
transport of D-Glucuronate Paroxetine Mi Glucuronide | Paroxetine Mi Glucuronide [extracellular space] => Paroxetine Mi Glucuronide [cytosol] | several | - | 1114967.3.2419_58.peg | -
beta-glucuronidase reaction product export Paroxetine Mi | Paroxetine Mi [cytosol] => Paroxetine Mi [extracellular space] | several | - | - | -
transport of D-Glucuronate pitavastatin-glucuronide | pitavastatin-glucuronide [extracellular space] => pitavastatin-glucuronide [cytosol] | several | - | 1114967.3.2419_58.peg | -
beta-glucuronidase reaction product export pitavastatin | pitavastatin [cytosol] => pitavastatin [extracellular space] | several | - | - | -
transport of D-Glucuronate pravastatin glucuronide | pravastatin glucuronide [extracellular space] => pravastatin glucuronide [cytosol] | several | - | 1114967.3.2419_58.peg | -
beta-glucuronidase reaction product export pravastatin | pravastatin [cytosol] => pravastatin [extracellular space] | several | - | - | -
Pyridoxine transport via ECF transporter | ATP [cytosol] + H2O [cytosol] + Pyridoxine [extracellular space] => ADP [cytosol] + H+ [cytosol] + phosphate [cytosol] + Pyridoxine [cytosol] | several | - | - | -
transport of D-Glucuronate Lactam N-Glucuronide Of R406 | Lactam N-Glucuronide Of R406 [extracellular space] => Lactam N-Glucuronide Of R406 [cytosol] | several | - | 1114967.3.2419_58.peg | -
beta-glucuronidase reaction product export R406 | R406 [cytosol] => R406 [extracellular space] | several | - | - | -
transport of D-Glucuronate Glucuronide R529 | Glucuronide R529 [extracellular space] => Glucuronide R529 [cytosol] | several | - | 1114967.3.2419_58.peg | -
beta-glucuronidase reaction product export R529 | R529 [cytosol] => R529 [extracellular space] | several | - | - | -
Transport of regorafenib-glucuronide | regorafenib-N-ß-glucuronide [extracellular space] => regorafenib-N-ß-glucuronide [cytosol] | several | - | 1114967.3.2419_58.peg | -
beta-glucuronidase reaction product export regorafenib | Regorafenib [cytosol] => Regorafenib [extracellular space] | several | - | - | -
transport of D-Glucuronate Repaglinide Acyl-Beta-D-Glucuronide | Repaglinide Acyl-Beta-D-Glucuronide [extracellular space] => Repaglinide Acyl-Beta-D-Glucuronide [cytosol] | several | - | 1114967.3.2419_58.peg | -
beta-glucuronidase reaction product export Repaglinide | Repaglinide [cytosol] => Repaglinide [extracellular space] | several | - | - | -
transport of D-Glucuronate SKF 104557 Carbamyl Glucuronide | SKF 104557 Carbamyl Glucuronide [extracellular space] => SKF 104557 Carbamyl Glucuronide [cytosol] | several | - | 1114967.3.2419_58.peg | -
beta-glucuronidase reaction product export SKF 104557  (N-Despropyl Ropinirole) | SKF 104557 (N-Despropyl Ropinirole) [cytosol] => SKF 104557 (N-Despropyl Ropinirole) [extracellular space] | several | - | - | -
transport of D-Glucuronate SKF 96990 Glucuronide | SKF 96990 Glucuronide [extracellular space] => SKF 96990 Glucuronide [cytosol] | several | - | 1114967.3.2419_58.peg | -
beta-glucuronidase reaction product export SKF 96990 | SKF 96990 [cytosol] => SKF 96990 [extracellular space] | several | - | - | -
transport of D-Glucuronate SKF 89124 Glucuronide | SKF 89124 Glucuronide [extracellular space] => SKF 89124 Glucuronide [cytosol] | several | - | 1114967.3.2419_58.peg | -
beta-glucuronidase reaction product export Hydroxy Ropinirole | Hydroxy Ropinirole [cytosol] => Hydroxy Ropinirole [extracellular space] | several | - | - | -
transport of D-Glucuronate rosuvastatin-glucuronide | rosuvastatin-glucuronide [extracellular space] => rosuvastatin-glucuronide [cytosol] | several | - | 1114967.3.2419_58.peg | -
beta-glucuronidase reaction product export rosuvastatin | rosuvastatin [cytosol] => rosuvastatin [extracellular space] | several | - | - | -
transport of D-Glucuronate R-6-Hydroxywarfarin Glucuronate | R-6-Hydroxywarfarin Glucuronate [extracellular space] => R-6-Hydroxywarfarin Glucuronate [cytosol] | several | - | 1114967.3.2419_58.peg | -
beta-glucuronidase reaction product export R-6-Hydroxywarfarin | R-6-Hydroxywarfarin [cytosol] => R-6-Hydroxywarfarin [extracellular space] | several | - | - | -
transport of D-Glucuronate R-7-Hydroxy Warfarin Glucuronate | R-7-Hydroxy Warfarin Glucuronate [extracellular space] => R-7-Hydroxy Warfarin Glucuronate [cytosol] | several | - | 1114967.3.2419_58.peg | -
beta-glucuronidase reaction product export R-7-Hydroxywarfarin | R-7-Hydroxywarfarin [cytosol] => R-7-Hydroxywarfarin [extracellular space] | several | - | - | -
transport of D-Glucuronate R-8-Hydroxywarfarin Glucuronate | R-8-Hydroxywarfarin Glucuronate [extracellular space] => R-8-Hydroxywarfarin Glucuronate [cytosol] | several | - | 1114967.3.2419_58.peg | -
beta-glucuronidase reaction product export R-8-Hydroxywarfarin | R-8-Hydroxywarfarin [cytosol] => R-8-Hydroxywarfarin [extracellular space] | several | - | - | -
salicin transport via PEP:Pyr PTS | Phosphoenolpyruvate [cytosol] + Salicin [extracellular space] => Pyruvate [cytosol] + Salicin 6-phosphate [cytosol] | several | - | TIA2EST22_RS01780 and TIA2EST22_RS05515 and TIA2EST22_RS05515 and TIA2EST22_RS05515 and unknown gene | -
D sorbitol transport via PEPPyr PTS | Phosphoenolpyruvate [cytosol] + D-glucitol [extracellular space] => Pyruvate [cytosol] + D-Sorbitol 6-phosphate [cytosol] | several | - | TIA2EST22_RS01780 and TIA2EST22_RS07465 and TIA2EST22_RS07470 and unknown gene and (TIA2EST22_RS01800 or TIA2EST22_RS07475) | -
beta-glucuronidase reaction product export Sb-611855 (Intermediate Of M3) | Sb-611855 (Intermediate Of M3) [cytosol] => Sb-611855 (Intermediate Of M3) [extracellular space] | several | - | - | -
beta-glucuronidase reaction product export Sb_Y (Intermediate Of M4) | Sb_Y (Intermediate Of M4) [cytosol] => Sb_Y (Intermediate Of M4) [extracellular space] | several | - | - | -
transport of D-Glucuronate SCH 488128 | SCH 488128 [extracellular space] => SCH 488128 [cytosol] | several | - | 1114967.3.2419_58.peg | -
transport of D-Glucuronate SCH 57871 Glucuronide | SCH 57871 Glucuronide [extracellular space] => SCH 57871 Glucuronide [cytosol] | several | - | 1114967.3.2419_58.peg | -
beta-glucuronidase reaction product export SCH 57871 | SCH 57871 [cytosol] => SCH 57871 [extracellular space] | several | - | - | -
transport of D-Glucuronate Nw 1689 Acyl Glucuronide | Nw 1689 Acyl Glucuronide [extracellular space] => Nw 1689 Acyl Glucuronide [cytosol] | several | - | 1114967.3.2419_58.peg | -
beta-glucuronidase reaction product export Nw 1689 (N-Dealkylated Safinamide) | Nw 1689 (N-Dealkylated Safinamide) [cytosol] => Nw 1689 (N-Dealkylated Safinamide) [extracellular space] | several | - | - | -
transport of D-Glucuronate Sulfathiazole Glucuronide | Sulfathiazole Glucuronide [extracellular space] => Sulfathiazole Glucuronide [cytosol] | several | - | 1114967.3.2419_58.peg | -
beta-glucuronidase reaction product export Sulfathiazole | Sulfathiazole [cytosol] => Sulfathiazole [extracellular space] | several | - | - | -
transport of D-Glucuronate simvastatin-acyl-glucuronide | simvastatin-acyl-glucuronide [extracellular space] => simvastatin-acyl-glucuronide [cytosol] | several | - | 1114967.3.2419_58.peg | -
transport of D-Glucuronate 2-Sulfamoylacetylphenol Glucuronide | 2-Sulfamoylacetylphenol Glucuronide [extracellular space] => 2-Sulfamoylacetylphenol Glucuronide [cytosol] | several | - | 1114967.3.2419_58.peg | -
beta-glucuronidase reaction product export 2-Sulfamoylacetylphenol | 2-Sulfamoylacetylphenol [cytosol] => 2-Sulfamoylacetylphenol [extracellular space] | several | - | - | -
beta-glucuronidase reaction product export simvastatin dihydroxy acid form | simvastatin dihydroxy acid form [cytosol] => simvastatin dihydroxy acid form [extracellular space] | several | - | - | -
transport of D-Glucuronate SN38 glucuronide | SN38 glucuronide [extracellular space] => SN38 glucuronide [cytosol] | several | - | 1114967.3.2419_58.peg | -
beta-glucuronidase reaction product export SN-38 (active metabolite of irinotecan) | SN-38 [cytosol] => SN-38 [extracellular space] | several | - | - | -
sulfate transport in via proton symport | H+ [extracellular space] + sulfate [extracellular space] <=> H+ [cytosol] + sulfate [cytosol] | several | - | - | -
spermidine transport via ABC system | ATP [cytosol] + H2O [cytosol] + Spermidine [extracellular space] => ADP [cytosol] + H+ [cytosol] + phosphate [cytosol] + Spermidine [cytosol] | several | 3.6.3.31 | - | -
transport of D-Glucuronate Sulfinpyrazone Glucuronide | Sulfinpyrazone Glucuronide [extracellular space] => Sulfinpyrazone Glucuronide [cytosol] | several | - | 1114967.3.2419_58.peg | -
transport of D-Glucuronate Sulfinpyrazone Sulfone Glucuronide | Sulfinpyrazone Sulfone Glucuronide [extracellular space] => Sulfinpyrazone Sulfone Glucuronide [cytosol] | several | - | 1114967.3.2419_58.peg | -
beta-glucuronidase reaction product export Sulfinpyrazone Sulfone | Sulfinpyrazone Sulfone [cytosol] => Sulfinpyrazone Sulfone [extracellular space] | several | - | - | -
beta-glucuronidase reaction product export Sulfinpyrazone | Sulfinpyrazone [cytosol] => Sulfinpyrazone [extracellular space] | several | - | - | -
transport of D-Glucuronate Sitagliptin M3 (Ether Glucuronide Conjugate Of A Hydroxylated Derivative) | Sitagliptin M3 (Ether Glucuronide Conjugate Of A Hydroxylated Derivative) [extracellular space] => Sitagliptin M3 (Ether Glucuronide Conjugate Of A Hydroxylated Derivative) [cytosol] | several | - | 1114967.3.2419_58.peg | -
transport of D-Glucuronate Sitagliptin M4 (N-Carbomyl Glucuronide Conjugate) | Sitagliptin M4 (N-Carbomyl Glucuronide Conjugate) [extracellular space] => Sitagliptin M4 (N-Carbomyl Glucuronide Conjugate) [cytosol] | several | - | 1114967.3.2419_58.peg | -
beta-glucuronidase reaction product export Sitagliptin | Sitagliptin [cytosol] => Sitagliptin [extracellular space] | several | - | - | -
succinate transport via proton symport | H+ [extracellular space] + Succinate [extracellular space] <=> H+ [cytosol] + Succinate [cytosol] | several | - | - | -
sucrose transport via PEP:Pyr PTS | Phosphoenolpyruvate [cytosol] + Sucrose [extracellular space] => Pyruvate [cytosol] + Sucrose 6-phosphate [cytosol] | several | 2.7.1.69 | unknown genes and TIA2EST22_RS01780 | -
transport of D-Glucuronate S-4-Hydroxywarfarin Glucuronate | S-4-Hydroxywarfarin Glucuronate [extracellular space] => S-4-Hydroxywarfarin Glucuronate [cytosol] | several | - | 1114967.3.2419_58.peg | -
beta-glucuronidase reaction product export S-4-Hydroxywarfarin | S-4-Hydroxywarfarin [cytosol] => S-4-Hydroxywarfarin [extracellular space] | several | - | - | -
transport of D-Glucuronate S-6-Hydroxywarfarin Glucuronate | S-6-Hydroxywarfarin Glucuronate [extracellular space] => S-6-Hydroxywarfarin Glucuronate [cytosol] | several | - | 1114967.3.2419_58.peg | -
beta-glucuronidase reaction product export S-6-Hydroxywarfarin | S-6-Hydroxywarfarin [cytosol] => S-6-Hydroxywarfarin [extracellular space] | several | - | - | -
transport of D-Glucuronate N-(2-Methyl-3-Chlorophenyl)-Anthranilic Acid | N-(2-Methyl-3-Chlorophenyl)-Anthranilic Acid [extracellular space] => N-(2-Methyl-3-Chlorophenyl)-Anthranilic Acid [cytosol] | several | - | 1114967.3.2419_58.peg | -
transport of D-Glucuronate Troglitazone Glucuronide | Troglitazone Glucuronide [extracellular space] => Troglitazone Glucuronide [cytosol] | several | - | 1114967.3.2419_58.peg | -
beta-glucuronidase reaction product export Troglitazone | Troglitazone [cytosol] => Troglitazone [extracellular space] | several | - | - | -
Thiamine Transport in via Proton Antiport | H+ [cytosol] + Thiamin [extracellular space] <=> H+ [extracellular space] + Thiamin [cytosol] | several | - | TIA2EST22_RS10925 or TIA2EST22_RS03150 | -
beta-glucuronidase reaction product export thiomethyl-sulphoxide-conjugate-acetaminophen | thiomethyl-sulphoxide-conjugate-acetaminophen [cytosol] => thiomethyl-sulphoxide-conjugate-acetaminophen [extracellular space] | several | - | - | -
beta-glucuronidase reaction product export Tolfenamic Acid 1A | Tolfenamic Acid 1A [cytosol] => Tolfenamic Acid 1A [extracellular space] | several | - | - | -
beta-glucuronidase reaction product export Tolfenamic Acid 1B | Tolfenamic Acid 1B [cytosol] => Tolfenamic Acid 1B [extracellular space] | several | - | - | -
beta-glucuronidase reaction product export Tolfenamic Acid 1X | Tolfenamic Acid 1X [cytosol] => Tolfenamic Acid 1X [extracellular space] | several | - | - | -
beta-glucuronidase reaction product export Tolfenamic Acid 2A | Tolfenamic Acid 2A [cytosol] => Tolfenamic Acid 2A [extracellular space] | several | - | - | -
beta-glucuronidase reaction product export Tolfenamic Acid 2 | Tolfenamic Acid 2 [cytosol] => Tolfenamic Acid 2 [extracellular space] | several | - | - | -
beta-glucuronidase reaction product export Tolfenamic Acid 3 | Tolfenamic Acid 3 [cytosol] => Tolfenamic Acid 3 [extracellular space] | several | - | - | -
beta-glucuronidase reaction product export Tolfenamic Acid 4 | Tolfenamic Acid 4 [cytosol] => Tolfenamic Acid 4 [extracellular space] | several | - | - | -
transport of D-Glucuronate N-(2-Hydroxymethyl-3-Chlorophenyl)-Anthranilic Acid | N-(2-Hydroxymethyl-3-Chlorophenyl)-Anthranilic Acid [extracellular space] => N-(2-Hydroxymethyl-3-Chlorophenyl)-Anthranilic Acid [cytosol] | several | - | 1114967.3.2419_58.peg | -
transport of D-Glucuronate N-(2-Hydroxymethyl-3-Chloro-4-Hydroxyphenyl)-Anthranilic Acid | N-(2-Hydroxymethyl-3-Chloro-4-Hydroxyphenyl)-Anthranilic Acid [extracellular space] => N-(2-Hydroxymethyl-3-Chloro-4-Hydroxyphenyl)-Anthranilic Acid [cytosol] | several | - | 1114967.3.2419_58.peg | -
transport of D-Glucuronate N-(2-Formyl-3-Chlorophenyl) Anthranilic Acid | N-(2-Formyl-3-Chlorophenyl) Anthranilic Acid [extracellular space] => N-(2-Formyl-3-Chlorophenyl) Anthranilic Acid [cytosol] | several | - | 1114967.3.2419_58.peg | -
transport of D-Glucuronate Tolfenamic Acid M4A | Tolfenamic Acid M4A [extracellular space] => Tolfenamic Acid M4A [cytosol] | several | - | 1114967.3.2419_58.peg | -
transport of D-Glucuronate N-(2-Methyl-3- Chloro-4-Hydroxyphenyl)-Anthranilic Acid | N-(2-Methyl-3- Chloro-4-Hydroxyphenyl)-Anthranilic Acid [extracellular space] => N-(2-Methyl-3- Chloro-4-Hydroxyphenyl)-Anthranilic Acid [cytosol] | several | - | 1114967.3.2419_58.peg | -
transport of D-Glucuronate Tolfenamic Acid M5A | Tolfenamic Acid M5A [extracellular space] => Tolfenamic Acid M5A [cytosol] | several | - | 1114967.3.2419_58.peg | -
transport of D-Glucuronate Tolfenamic Acid M5B | Tolfenamic Acid M5B [extracellular space] => Tolfenamic Acid M5B [cytosol] | several | - | 1114967.3.2419_58.peg | -
transport of D-Glucuronate N-(2-Carboxy-3-Chlorophenyl)-Anthranilic Acid | N-(2-Carboxy-3-Chlorophenyl)-Anthranilic Acid [extracellular space] => N-(2-Carboxy-3-Chlorophenyl)-Anthranilic Acid [cytosol] | several | - | 1114967.3.2419_58.peg | -
transport of D-Glucuronate N-(2-Methyl-3-Chloro-4-Metoxyphenyl)-Anthranilic Acid | N-(2-Methyl-3-Chloro-4-Metoxyphenyl)-Anthranilic Acid [extracellular space] => N-(2-Methyl-3-Chloro-4-Metoxyphenyl)-Anthranilic Acid [cytosol] | several | - | 1114967.3.2419_58.peg | -
beta-glucuronidase reaction product export Tolfenamic Acid | Tolfenamic Acid [cytosol] => Tolfenamic Acid [extracellular space] | several | - | - | -
transport of D-Glucuronate Telmisartan Glucuronide | Telmisartan Glucuronide [extracellular space] => Telmisartan Glucuronide [cytosol] | several | - | 1114967.3.2419_58.peg | -
beta-glucuronidase reaction product export Telmisartan | Telmisartan [cytosol] => Telmisartan [extracellular space] | several | - | - | -
beta-glucuronidase reaction product export thiomethyl-conjugate-acetaminophen | thiomethyl-conjugate-acetaminophen [cytosol] => thiomethyl-conjugate-acetaminophen [extracellular space] | several | - | - | -
transport of D-Glucuronate Tolcapone N-Acetyl Amino Glucuronide | Tolcapone N-Acetyl Amino Glucuronide [extracellular space] => Tolcapone N-Acetyl Amino Glucuronide [cytosol] | several | - | 1114967.3.2419_58.peg | -
beta-glucuronidase reaction product export Tolcapone N-Acetyl Amino Metabolite | Tolcapone N-Acetyl Amino Metabolite [cytosol] => Tolcapone N-Acetyl Amino Metabolite [extracellular space] | several | - | - | -
transport of D-Glucuronate Tolcapone Amine Glucuronide | Tolcapone Amine Glucuronide [extracellular space] => Tolcapone Amine Glucuronide [cytosol] | several | - | 1114967.3.2419_58.peg | -
beta-glucuronidase reaction product export Tolcapone Amine Derivative | Tolcapone Amine Derivative [cytosol] => Tolcapone Amine Derivative [extracellular space] | several | - | - | -
transport of D-Glucuronate Tolcapone 3-Beta-D-Glucuronide | Tolcapone 3-Beta-D-Glucuronide [extracellular space] => Tolcapone 3-Beta-D-Glucuronide [cytosol] | several | - | 1114967.3.2419_58.peg | -
beta-glucuronidase reaction product export Tolcapone?è | Tolcapone [cytosol] => Tolcapone [extracellular space] | several | - | - | -
beta-glucuronidase reaction product export Tempol Hydroxylamine | Tempol Hydroxylamine [cytosol] => Tempol Hydroxylamine [extracellular space] | several | - | - | -
transport of D-Glucuronate Tempol 1-O-Glucuronide And 4-O-Glucoside | Tempol 1-O-Glucuronide And 4-O-Glucoside [extracellular space] => Tempol 1-O-Glucuronide And 4-O-Glucoside [cytosol] | several | - | 1114967.3.2419_58.peg | -
transport of D-Glucuronate Tempol 4-O-Glucuronide | Tempol 4-O-Glucuronide [extracellular space] => Tempol 4-O-Glucuronide [cytosol] | several | - | 1114967.3.2419_58.peg | -
beta-glucuronidase reaction product export Tempol 4-O-Glucoside | Tempol 4-O-Glucoside [cytosol] => Tempol 4-O-Glucoside [extracellular space] | several | - | - | -
trehalose transport via PEP:Pyr PTS | Phosphoenolpyruvate [cytosol] + Trehalose [extracellular space] => Pyruvate [cytosol] + alpha,alpha-Trehalose 6-phosphate [cytosol] | several | 2.7.1.69 | unknown gene and TIA2EST22_RS01780 and unknown genes | -
L-tryptophan reversible transport via proton symport | H+ [extracellular space] + L-tryptophan [extracellular space] <=> H+ [cytosol] + L-tryptophan [cytosol] | several | - | 1114967.3.1115_17.peg or 1114967.3.2085_17.peg | -
transport of D-Glucuronate thiomethyl-sulphoxide-acetaminophen-glucuronide | thiomethyl-sulphoxide-acetaminophen-glucuronide [extracellular space] => thiomethyl-sulphoxide-acetaminophen-glucuronide [cytosol] | several | - | 1114967.3.2419_58.peg | -
L-tyrosine reversible transport via proton symport | H+ [extracellular space] + L-tyrosine [extracellular space] <=> H+ [cytosol] + L-tyrosine [cytosol] | several | - | 1114967.3.1115_17.peg or 1114967.3.2085_17.peg | -
uracil transport in via proton symport reversible | H+ [extracellular space] + uracil [extracellular space] <=> H+ [cytosol] + uracil [cytosol] | several | - | (TIA2EST22_RS03150 or TIA2EST22_RS10925) or TIA2EST22_RS02620 | -
L-valine reversible transport via proton symport | H+ [extracellular space] + L-valine [extracellular space] <=> H+ [cytosol] + L-valine [cytosol] | several | - | TIA2EST22_RS10000 | -
L-Valine Transport in via Sodium Symport | Sodium [extracellular space] + L-valine [extracellular space] => Sodium [cytosol] + L-valine [cytosol] | several | - | 1114967.3.2075_27.peg | -
Transport of estriol-16-glucuronide | 16-Glucuronide-estriol [extracellular space] => 16-Glucuronide-estriol [cytosol] | several | - | 1114967.3.2419_58.peg | -
Postulated Transport Reaction | Riboflavin [extracellular space] <=> Riboflavin [cytosol] | several | - | 1114967.3.1483.peg | -
Y+Lat2 Utilized Transport | L-arginine [extracellular space] + Ornithine [cytosol] <=> L-arginine [cytosol] + Ornithine [extracellular space] | several | - | 1114967.3.618.peg | -
Major Facilitator(MFS) TCDB:2.A.1.14.6 | Chloride [extracellular space] <=> Chloride [cytosol] | several | - | TIA2EST22_RS11155 or WP_002515888.1 or TIA2EST22_RS00395 or WP_002519742.1 | -
Major Facilitator (Mfs) Tcdb:2.A.18.8.1 | H+ [extracellular space] + L-serine [extracellular space] => H+ [cytosol] + L-serine [cytosol] | several | - | - | -
Major Facilitator (Mfs) Tcdb:2.A.1.44.1 | L-serine [extracellular space] <=> L-serine [cytosol] | several | - | 1114967.3.241_12.peg or 1114967.3.242_12.peg | -
Copper transport via ABC system | ATP [cytosol] + Cu2+ [extracellular space] + H2O [cytosol] => ADP [cytosol] + Cu2+ [cytosol] + H+ [cytosol] + phosphate [cytosol] | several | 3.6.3.4 | TIA2EST22_RS03495 or TIA2EST22_RS11095 | -
Copper export via ATPase | ATP [cytosol] + Cu2+ [cytosol] + H2O [cytosol] => ADP [cytosol] + Cu2+ [extracellular space] + H+ [cytosol] + phosphate [cytosol] | several | 3.6.3, 3.6.3.4 | TIA2EST22_RS11095 or TIA2EST22_RS03495 | -
transport of D-Glucuronate Hesperetin 3-O-Glucuronide (Aglycone Of Hesperidin) | Hesperetin 3-O-Glucuronide (Aglycone Of Hesperidin) [extracellular space] => Hesperetin 3-O-Glucuronide (Aglycone Of Hesperidin) [cytosol] | several | - | 1114967.3.2419_58.peg | -
beta-glucuronidase reaction product export Hesperetin 3-O-Glucuronide (Aglycone Of Hesperidin) | Hesperetin 3-O-Glucuronide (Aglycone Of Hesperidin) [cytosol] => Hesperetin 3-O-Glucuronide (Aglycone Of Hesperidin) [extracellular space] | several | - | - | -
transport of D-Glucuronate Hesperetin 7-O-Glucuronide (Aglycone Of Hesperidin) | Hesperetin 7-O-Glucuronide (Aglycone Of Hesperidin) [extracellular space] => Hesperetin 7-O-Glucuronide (Aglycone Of Hesperidin) [cytosol] | several | - | 1114967.3.2419_58.peg | -
beta-glucuronidase reaction product export Hesperetin 7-O-Glucuronide (Aglycone Of Hesperidin) | Hesperetin 7-O-Glucuronide (Aglycone Of Hesperidin) [cytosol] => Hesperetin 7-O-Glucuronide (Aglycone Of Hesperidin) [extracellular space] | several | - | - | -
magnesium transport via ABC system | ATP [cytosol] + H2O [cytosol] + magnesium [extracellular space] => ADP [cytosol] + H+ [cytosol] + magnesium [cytosol] + phosphate [cytosol] | several | 3.6.3.2 | - | -
magnesium transport in/out via permease (no H+) | magnesium [cytosol] <=> magnesium [extracellular space] | several | - | (WP_014167302.1 or WP_002515179.1) or TIA2EST22_RS08500 | -
D-ribose transport out via ABC system | ATP [cytosol] + H2O [cytosol] + D-ribose [cytosol] => ADP [cytosol] + H+ [cytosol] + phosphate [cytosol] + D-ribose [extracellular space] | several | - | TIA2EST22_RS00100 and TIA2EST22_RS00085 and TIA2EST22_RS00090 and TIA2EST22_RS00080 | -
D-ribose transport via ABC system | ATP [cytosol] + H2O [cytosol] + D-ribose [extracellular space] => ADP [cytosol] + H+ [cytosol] + phosphate [cytosol] + D-ribose [cytosol] | several | 3.6.3.17 | TIA2EST22_RS00085 and TIA2EST22_RS00100 and TIA2EST22_RS00080 and TIA2EST22_RS00090 | -
transport of D-Glucuronate N-(2-Methyl-3-Chloro-5-Hydroxyphenyl)-Anthranilic Acid | N-(2-Methyl-3-Chloro-5-Hydroxyphenyl)-Anthranilic Acid [extracellular space] => N-(2-Methyl-3-Chloro-5-Hydroxyphenyl)-Anthranilic Acid [cytosol] | several | - | 1114967.3.2419_58.peg | -
beta-glucuronidase reaction product export N-(2-Methyl-3-Chloro-5-Hydroxyphenyl)-Anthranilic Acid | N-(2-Methyl-3-Chloro-5-Hydroxyphenyl)-Anthranilic Acid [cytosol] => N-(2-Methyl-3-Chloro-5-Hydroxyphenyl)-Anthranilic Acid [extracellular space] | several | - | - | -

Subsystem: Transport, extracellular